One subsystem of Gut microbiome atlas model msp_0610, a genome-scale metabolic model of Fusobacterium nucleatum subsp. animalis (metagenomic species pangenome msp_0610): 9 reactions.
The model file names no subsystems; reactions are grouped by the subsystem or pathway that their identifiers have in BiGG, VMH, KEGG or MetaCyc, so a group may be only a fragment of its pathway.

reaction | equation | compartment | EC | gene rule | PMID
UDP-N-acetylmuramoyl-L-alanyl-D-glutamyl-L-lysine:alanyl-D-alanine | ATP + Ala-Ala + UDP-N-acetylmuramoyl-L-alanyl-D-glutamyl-L-lysine → ADP + Phosphate + H+ + UDP-N-acetylmuramoyl-L-alanyl-D-glutamyl-L-lysyl-D-alanyl-D-alanine | cytosol | 6.3.2.10 | - | -
UDP-N-acetylmuramoyl-L-alanyl-D-glutamyl-L-lysine:alanyl-D-alanine | ATP + Ala-Ala + UDP-N-acetylmuramoyl-L-alanyl-gamma-D-glutamyl-L-lysine → ADP + Phosphate + H+ + UDPMurAc(oyl-L-Ala-D-gamma-Glu-L-Lys-D-Ala-D-Ala) | cytosol | 6.3.2.10 | - | -
UDPMurAc(oyl-L-Ala-D-gamma-Glu-L-Lys-D-Ala-D-Ala):undecaprenyl- | Undecaprenylphosphate + UDPMurAc(oyl-L-Ala-D-gamma-Glu-L-Lys-D-Ala-D-Ala) ⇌ UMP + MurAc(oyl-L-Ala-D-gamma-Glu-L-Lys-D-Ala-D-Ala)-diphospho- undecaprenol | cytosol | 2.7.8.13 | - | -
UDPMurAc(oyl-L-Ala-D-gamma-Glu-L-Lys-D-Ala-D-Ala):undecaprenyl- | Undecaprenylphosphate + UDP-N-acetylmuramoyl-L-alanyl-D-glutamyl-6-carboxy-L-lysyl-D-alanyl- D-alanine ⇌ UMP + Undecaprenyl-diphospho-N-acetylmuramoyl-L-alanyl-D-glutamyl-meso-2-6-diaminopimeloyl-D-alanyl-D-alanine | cytosol | 2.7.8.13 | - | -
UDP-N-acetylglucosamine-N-acetylmuramyl-(pentapeptide)pyrophosphoryl-undecaprenol N-acetylglucosamine transferase | UDP-N-acetylglucosamine + Undecaprenyl-diphospho-N-acetylmuramoyl-L-alanyl-D-glutamyl-meso-2-6-diaminopimeloyl-D-alanyl-D-alanine ⇌ UDP + Undecaprenyl-diphospho-N-acetylmuramoyl--N-acetylglucosamine-L-ala-D-glu-meso-2-6-diaminopimeloyl-D-ala-D-ala | cytosol | 2.4.1.227 | - | -
UDP-N-acetylglucosamine-N-acetylmuramyl-(pentapeptide)pyrophosphoryl-undecaprenol N-acetylglucosamine transferase | UDP-N-acetylglucosamine + MurAc(oyl-L-Ala-D-gamma-Glu-L-Lys-D-Ala-D-Ala)-diphospho- undecaprenol ⇌ UDP + Undecaprenyl-diphospho-N-acetylmuramoyl-(N-acetylglucosamine)-L-alanyl-gamma-D-glutamyl-L-lysyl-D-alanyl-D-alanine | cytosol | 2.4.1.227 | - | -
Undecaprenyl-diphospho-N-acetylmuramoyl-(N-acetylglucosamine)- | ATP + NH3 + Undecaprenyl-diphospho-N-acetylmuramoyl-(N-acetylglucosamine)-L-alanyl-gamma-D-glutamyl-L-lysyl-D-alanyl-D-alanine → ADP + Phosphate + H+ + Undecaprenyl-diphospho-N-acetylmuramoyl-(N-acetylglucosamine)-L-alanyl-D-isoglutaminyl-L-lysyl-D-alanyl-D-alanine | cytosol | 6.3.1.2 | - | -
ATP:undecaprenol phosphotransferase | ATP + Undecaprenol → ADP + Undecaprenylphosphate | cytosol | 2.7.1.66 | - | -
Undecaprenyl-diphosphate phosphohydrolase | H2O + Bactoprenyl diphosphate → Phosphate + H+ + Undecaprenylphosphate | cytosol | 3.6.1.27 | - | -

Subsystem: Peptidoglycan biosynthesis